Phosphonate and phosphinate metabolism - Pandoraea pnomenusa
KEGG pathway prb00440
Organism: Pandoraea pnomenusa (Prokaryotes > Bacteria > Betaproteobacteria > Pandoraea)
Genes are placed on KEGG's reference pathway by orthology. The organism may not use every step.
Class: Metabolism > Metabolism of other amino acids

Reactions:
Phosphoenolpyruvate <=> 3-Phosphonopyruvate (R00661, EC 5.4.2.9). Catalysed by phosphoenolpyruvate phosphomutase: X636_17455.
3-Phosphonopyruvate => Phosphonoacetaldehyde. 3-Phosphonopyruvate <=> Phosphonoacetaldehyde + CO2 (R04053, EC 4.1.1.82). Catalysed by phosphonopyruvate decarboxylase: X636_17450.
Phosphonoacetaldehyde => Phosphonoacetate. Phosphonoacetaldehyde + NAD+ + H2O <=> Phosphonoacetate + NADH + H+ (R04251, EC 1.2.1.-). Catalysed by phosphonoacetaldehyde dehydrogenase: X636_13455.
Phosphonoacetate => Acetate. Phosphonoacetate + H2O <=> Acetate + Orthophosphate (R00318, EC 3.11.1.2). Catalysed by phosphonoacetate hydrolase: X636_13450.
Methylphosphonate => alpha-D-Ribose 1-methylphosphonate 5-triphosphate. ATP + Methylphosphonate <=> alpha-D-Ribose 1-methylphosphonate 5-triphosphate + Adenine (R10185, EC 2.7.8.37). Catalysed by alpha-D-ribose 1-methylphosphonate 5-triphosphate synthase subunit PhnL: X636_13355; alpha-D-ribose 1-methylphosphonate 5-triphosphate synthase subunit PhnI: X636_13370; alpha-D-ribose 1-methylphosphonate 5-triphosphate synthase subunit PhnH: X636_13375; alpha-D-ribose 1-methylphosphonate 5-triphosphate synthase subunit PhnG: X636_13380.
alpha-D-Ribose 1-methylphosphonate 5-triphosphate => alpha-D-Ribose 1-methylphosphonate 5-phosphate. alpha-D-Ribose 1-methylphosphonate 5-triphosphate + H2O <=> alpha-D-Ribose 1-methylphosphonate 5-phosphate + Diphosphate (R10186, EC 3.6.1.63). Catalysed by alpha-D-ribose 1-methylphosphonate 5-triphosphate diphosphatase: X636_13350.
alpha-D-Ribose 1-methylphosphonate 5-phosphate => Methane + alpha-D-Ribose 1,2-cyclic phosphate 5-phosphate. alpha-D-Ribose 1-methylphosphonate 5-phosphate + S-Adenosyl-L-methionine + Reduced acceptor <=> alpha-D-Ribose 1,2-cyclic phosphate 5-phosphate + Methane + L-Methionine + 5'-Deoxyadenosine + Acceptor (R10204, EC 4.7.1.1). Catalysed by alpha-D-ribose 1-methylphosphonate 5-phosphate C-P lyase: X636_13365.
2-Aminoethylphosphonate => Phosphonoacetaldehyde. 2-Aminoethylphosphonate + Pyruvate <=> Phosphonoacetaldehyde + L-Alanine (R04152, EC 2.6.1.37). Catalysed by 2-aminoethylphosphonate-pyruvate transaminase: X636_13425, X636_17445.
